Bifidobacterium_animalis_subsp__lactis_DSM_10140_SEED_model (Waschina/gapseqEval): Transport
Organism: Bifidobacterium animalis
55 reactions and 24 genes.
The model file names no subsystems; reactions are grouped by the subsystem or pathway that their identifiers have in BiGG, VMH, KEGG or MetaCyc, so a group may be only a fragment of its pathway.

1. L-methionine R-oxide transport via ABC system (rxn05614_c0)
   H2O [cytosol_0] + ATP [cytosol_0] + L-methionine R-oxide [extracellular_0] -> ADP [cytosol_0] + Phosphate [cytosol_0] + H+ [cytosol_0] + L-methionine R-oxide [cytosol_0]
   Genes: (fig|555970.3.peg.1276 or fig|555970.3.peg.1084) and unknown gene and (fig|555970.3.peg.1278 or fig|555970.3.peg.1087)

2. Lead (Pb+2) ABC transporter (rxn10344_c0)
   H2O [cytosol_0] + ATP [cytosol_0] + Pb [cytosol_0] -> ADP [cytosol_0] + Phosphate [cytosol_0] + H+ [cytosol_0] + Pb [extracellular_0]
   Genes: fig|555970.3.peg.1467 or fig|555970.3.peg.1045

3. Cadmium translocating P type ATPase (rxn05516_c0), EC 3.6.3.3, 3.6.3.46, 3.A.3.-.-
   H2O [cytosol_0] + ATP [cytosol_0] + Cd2+ [cytosol_0] -> ADP [cytosol_0] + Phosphate [cytosol_0] + H+ [cytosol_0] + Cd2+ [extracellular_0]
   Genes: fig|555970.3.peg.1045 or fig|555970.3.peg.1467

4. H2Ot5 (rxn05319_c0)
   H2O [cytosol_0] -> H2O [extracellular_0]
   Genes: unknown gene

5. NAD(P) transhydrogenase (rxn10125_c0), EC 1.6.1.1
   NADH [cytosol_0] + NADP [cytosol_0] + 2 H+ [extracellular_0] <-> NAD [cytosol_0] + NADPH [cytosol_0] + 2 H+ [cytosol_0]
   Genes: fig|555970.3.peg.898 and unknown gene

6. Ammonia transport via diffusion (rxn05466_c0)
   NH3 [extracellular_0] <-> NH3 [cytosol_0]
   Genes: fig|555970.3.peg.189

7. arginine/ornithine antiporter (rxn10131_c0)
   L-Arginine [extracellular_0] + Ornithine [cytosol_0] <-> L-Arginine [cytosol_0] + Ornithine [extracellular_0]
   Genes: fig|555970.3.peg.1283

8. nonpolar amino acid transporting ATPase (rxn05219_c0), EC 3.6.3.22
   H2O [cytosol_0] + ATP [cytosol_0] + L-Methionine [extracellular_0] -> ADP [cytosol_0] + Phosphate [cytosol_0] + L-Methionine [cytosol_0] + H+ [cytosol_0]
   Genes: (fig|555970.3.peg.1276 or fig|555970.3.peg.1084) and (fig|555970.3.peg.1087 or fig|555970.3.peg.1278) and unknown gene

9. zinc transport via ABC system (rxn05150_c0), EC 3.A.1.15.-, 7.2.2.s
   H2O [cytosol_0] + ATP [cytosol_0] + Zn2+ [extracellular_0] -> ADP [cytosol_0] + Phosphate [cytosol_0] + Zn2+ [cytosol_0] + H+ [cytosol_0]
   Genes: unknown genes and fig|555970.3.peg.989

10. D methionine transport via ABC system (rxn05183_c0), EC 7.4.2.j
   H2O [cytosol_0] + ATP [cytosol_0] + D-Methionine [extracellular_0] -> ADP [cytosol_0] + Phosphate [cytosol_0] + H+ [cytosol_0] + D-Methionine [cytosol_0]
   Genes: (fig|555970.3.peg.1084 or fig|555970.3.peg.1276) and (fig|555970.3.peg.1278 or fig|555970.3.peg.1087) and unknown gene

11. Xanthine ion-coupled transport (rxn05202_c0), EC 2.A.40.-.-
   H+ [extracellular_0] + XAN [extracellular_0] <-> H+ [cytosol_0] + XAN [cytosol_0]
   Genes: fig|555970.3.peg.946

12. riboflavin transport in via proton symport (rxn05645_c0)
   H+ [extracellular_0] + Riboflavin [extracellular_0] <-> H+ [cytosol_0] + Riboflavin [cytosol_0]
   Genes: fig|555970.3.peg.700

13. ATP phosphohydrolase disaccharide importing (rxn05608_c0), EC 3.6.3.18
   H2O [cytosol_0] + ATP [cytosol_0] + Amylotriose [extracellular_0] -> ADP [cytosol_0] + Phosphate [cytosol_0] + H+ [cytosol_0] + Amylotriose [cytosol_0]
   Genes: fig|555970.3.peg.1592 and unknown genes

14. Maltose-ABC transport (rxn05170_c0), EC 3.6.3.18, 3.6.3.19, 3.A.1.1.-
   H2O [cytosol_0] + ATP [cytosol_0] + Maltose [extracellular_0] -> ADP [cytosol_0] + Phosphate [cytosol_0] + H+ [cytosol_0] + Maltose [cytosol_0]
   Genes: fig|555970.3.peg.1592

15. L-tryptophan transport in via proton symport (rxn05663_c0), EC 2.A.3.1.-
   L-Tryptophan [extracellular_0] + H+ [extracellular_0] <-> L-Tryptophan [cytosol_0] + H+ [cytosol_0]
   Genes: fig|555970.3.peg.159

16. ATP phosphohydrolase ferric ion transporting (rxn05195_c0), EC 3.6.3.30, 7.2.2.e
   H2O [cytosol_0] + ATP [cytosol_0] + fe3 [extracellular_0] -> ADP [cytosol_0] + Phosphate [cytosol_0] + H+ [cytosol_0] + fe3 [cytosol_0]
   Genes: unknown gene

17. Proton sodium antiport (rxn05209_c0)
   H+ [cytosol_0] + Na+ [extracellular_0] <-> H+ [extracellular_0] + Na+ [cytosol_0]
   Genes: fig|555970.3.peg.1071

18. manganese transport in via proton symport (rxn05618_c0), EC 2.A.55.-.-
   Mn2+ [extracellular_0] + H+ [extracellular_0] -> Mn2+ [cytosol_0] + H+ [cytosol_0]
   Genes: fig|555970.3.peg.1394

19. cobalt transport in/out via permease (no H+) (rxn10474_c0)
   Co2+ [cytosol_0] <-> Co2+ [extracellular_0]
   Genes: fig|555970.3.peg.758

20. L-methionine S-oxide transport via ABC system (rxn05613_c0)
   H2O [cytosol_0] + ATP [cytosol_0] + L-Methionine S-oxide [extracellular_0] -> ADP [cytosol_0] + Phosphate [cytosol_0] + H+ [cytosol_0] + L-Methionine S-oxide [cytosol_0]
   Genes: (fig|555970.3.peg.1276 or fig|555970.3.peg.1084) and (fig|555970.3.peg.1087 or fig|555970.3.peg.1278) and unknown gene

21. chlorideion transport out via diffusion (rxn10473_c0)
   Cl- [cytosol_0] <-> Cl- [extracellular_0]
   Genes: fig|555970.3.peg.1076

22. Mercury (Hg+2) ABC transporter (rxn10343_c0)
   H2O [cytosol_0] + ATP [cytosol_0] + Hg2+ [cytosol_0] -> ADP [cytosol_0] + Phosphate [cytosol_0] + H+ [cytosol_0] + Hg2+ [extracellular_0]
   Genes: fig|555970.3.peg.1467 or fig|555970.3.peg.1045

23. Hypoxanthine ion-coupled transport (rxn05201_c0)
   H+ [extracellular_0] + HYXN [extracellular_0] <-> H+ [cytosol_0] + HYXN [cytosol_0]
   Genes: fig|555970.3.peg.355

24. maltohexaose transport via ABC system (rxn10174_c0)
   H2O [cytosol_0] + ATP [cytosol_0] + Maltohexaose [extracellular_0] -> ADP [cytosol_0] + Phosphate [cytosol_0] + H+ [cytosol_0] + Maltohexaose [cytosol_0]
   Genes: fig|555970.3.peg.1592

25. TYRt6 (rxn05301_c0), EC 2.A.3.1.-
   H+ [extracellular_0] + L-Tyrosine [extracellular_0] <-> H+ [cytosol_0] + L-Tyrosine [cytosol_0]
   Genes: fig|555970.3.peg.159

26. Biotin ABC transporter (rxn05223_c0)
   H2O [cytosol_0] + ATP [cytosol_0] + BIOT [extracellular_0] -> ADP [cytosol_0] + Phosphate [cytosol_0] + H+ [cytosol_0] + BIOT [cytosol_0]
   Genes: fig|555970.3.peg.319

27. O2 transport via diffusion (rxn05468_c0)
   O2 [extracellular_0] <-> O2 [cytosol_0]
   Genes: unknown gene

28. thiamine transport via ABC system (rxn05177_c0), EC 7.6.2.p
   H2O [cytosol_0] + ATP [cytosol_0] + Thiamin [extracellular_0] -> ADP [cytosol_0] + Phosphate [cytosol_0] + H+ [cytosol_0] + Thiamin [cytosol_0]
   Genes: (fig|555970.3.peg.1016 and fig|555970.3.peg.1017 and fig|555970.3.peg.1018) or (fig|555970.3.peg.720 and unknown gene and fig|555970.3.peg.720)

29. PHEt6 (rxn05306_c0), EC 2.A.3.1.-
   L-Phenylalanine [extracellular_0] + H+ [extracellular_0] <-> L-Phenylalanine [cytosol_0] + H+ [cytosol_0]
   Genes: unknown gene and fig|555970.3.peg.159

30. CO2 transporter via diffusion (rxn05467_c0)
   CO2 [extracellular_0] <-> CO2 [cytosol_0]
   Genes: unknown gene

31. Nucleoside transport (GTP) (rxn12663_c0)
   GTP [extracellular_0] -> GTP [cytosol_0]
   Genes: unknown gene

32. HISt2 (rxn05299_c0)
   L-Histidine [extracellular_0] + H+ [extracellular_0] -> L-Histidine [cytosol_0] + H+ [cytosol_0]
   Genes: unknown gene

33. Octadecanoate transport via proton symport (rxn10161_c0)
   ocdca [extracellular_0] + H+ [extracellular_0] -> H+ [cytosol_0] + ocdca [cytosol_0]
   Genes: unknown gene

34. calcium transport in/out via proton antiporter (rxn05514_c0), EC 2.A.19.-.-
   H+ [cytosol_0] + Ca2+ [extracellular_0] -> Ca2+ [cytosol_0] + H+ [extracellular_0]
   Genes: unknown gene

35. M-diaminopimelic acid ABC transport (rxn10145_c0), EC 7.4.2.-
   meso-2,6-Diaminopimelate [extracellular_0] + H2O [cytosol_0] + ATP [cytosol_0] -> H+ [cytosol_0] + ADP [cytosol_0] + meso-2,6-Diaminopimelate [cytosol_0] + Phosphate [cytosol_0]
   Genes: unknown gene

36. oxidized glutathione irreversible uniport (rxn09677_c0)
   Oxidized glutathione [extracellular_0] -> Oxidized glutathione [cytosol_0]
   Genes: unknown gene

37. ATP-dependent permease AUS1 (rxn12860_c0)
   Lanosterol [extracellular_0] -> Lanosterol [cytosol_0]
   Genes: unknown gene

38. Heme transport via ABC system (rxn05148_c0)
   Heme [extracellular_0] + H2O [cytosol_0] + ATP [cytosol_0] -> Heme [cytosol_0] + H+ [cytosol_0] + ADP [cytosol_0] + Phosphate [cytosol_0]
   Genes: unknown gene

39. NADP transporter (rxn13360_c0)
   NADP [extracellular_0] -> NADP [cytosol_0]
   Genes: unknown gene

40. CoA transporter (rxn10832_c0)
   CoA [extracellular_0] -> CoA [cytosol_0]
   Genes: unknown gene

41. Menaquinone transport (rxn12664_c0)
   Menaquinone 7 [extracellular_0] -> Menaquinone 7 [cytosol_0]
   Genes: unknown gene

42. spermidine transport via ABC system (rxn05175_c0), EC 3.6.3.31
   H2O [cytosol_0] + ATP [cytosol_0] + Spermidine [extracellular_0] -> H+ [cytosol_0] + ADP [cytosol_0] + Phosphate [cytosol_0] + Spermidine [cytosol_0]
   Genes: unknown gene

43. folate transport via proton simport (rxn05255_c0)
   H+ [extracellular_0] + Folate [extracellular_0] -> Folate [cytosol_0] + H+ [cytosol_0]
   Genes: unknown gene

44. sulfate transport in via proton symport (rxn05651_c0), EC 2.A.53.-.-
   Sulfate [extracellular_0] + H+ [extracellular_0] -> Sulfate [cytosol_0] + H+ [cytosol_0]
   Genes: unknown gene

45. ammonium transport out via K+ antiport (rxn10868_c0)
   K+ [extracellular_0] + NH3 [cytosol_0] -> NH3 [extracellular_0] + K+ [cytosol_0]
   Genes: unknown gene

46. GMP transport via proton symport (rxn05471_c0)
   GMP [extracellular_0] + H+ [extracellular_0] -> GMP [cytosol_0] + H+ [cytosol_0]
   Genes: unknown gene

47. Lactose transport via proton symport (rxn10169_c0)
   H+ [extracellular_0] + LACT [extracellular_0] -> LACT [cytosol_0] + H+ [cytosol_0]
   Genes: unknown gene

48. L-lysine reversible transport via proton symport (rxn09674_c0)
   L-Lysine [extracellular_0] + H+ [extracellular_0] -> H+ [cytosol_0] + L-Lysine [cytosol_0]
   Genes: unknown gene

49. AMP transport in/out via proton symport (rxn05497_c0)
   AMP [extracellular_0] + H+ [extracellular_0] -> AMP [cytosol_0] + H+ [cytosol_0]
   Genes: unknown gene

50. Nicotinate transport Plasma membrane (rxn05310_c0)
   Niacin [extracellular_0] -> Niacin [cytosol_0]
   Genes: unknown gene

51. Pantothenate sodium symporter (rxn10180_c0)
   PAN [extracellular_0] + Na+ [extracellular_0] -> PAN [cytosol_0] + Na+ [cytosol_0]
   Genes: unknown gene

52. Copper transport via ABC system (rxn10481_c0)
   H2O [cytosol_0] + ATP [cytosol_0] + Cu2+ [extracellular_0] -> ADP [cytosol_0] + Phosphate [cytosol_0] + Cu2+ [cytosol_0] + H+ [cytosol_0]
   Genes: fig|555970.3.peg.1467 or fig|555970.3.peg.1045

53. Copper transporting ATPase (rxn05528_c0), EC 3.6.3.-, 3.6.3.4, 3.A.3.-.-
   H2O [cytosol_0] + ATP [cytosol_0] + Cu2+ [cytosol_0] -> ADP [cytosol_0] + Phosphate [cytosol_0] + Cu2+ [extracellular_0] + H+ [cytosol_0]
   Genes: fig|555970.3.peg.1045 or fig|555970.3.peg.1467

54. Mg2 plus importing ATPase (rxn10571_c0), EC 3.6.3.2, 7.2.2.m
   H2O [cytosol_0] + ATP [cytosol_0] + Mg [extracellular_0] -> ADP [cytosol_0] + Phosphate [cytosol_0] + H+ [cytosol_0] + Mg [cytosol_0]
   Genes: unknown gene

55. magnesium transport in/out via permease (no H+) (rxn05616_c0), EC 1.A.35.-.-
   Mg [cytosol_0] <-> Mg [extracellular_0]
   Genes: fig|555970.3.peg.758

Genes: fig|555970.3.peg.1276, fig|555970.3.peg.1084, fig|555970.3.peg.1278, fig|555970.3.peg.1087, fig|555970.3.peg.1467, fig|555970.3.peg.1045, fig|555970.3.peg.898, fig|555970.3.peg.189, fig|555970.3.peg.1283, fig|555970.3.peg.989, fig|555970.3.peg.946, fig|555970.3.peg.700, fig|555970.3.peg.1592, fig|555970.3.peg.159, fig|555970.3.peg.1071, fig|555970.3.peg.1394, fig|555970.3.peg.758, fig|555970.3.peg.1076, fig|555970.3.peg.355, fig|555970.3.peg.319, fig|555970.3.peg.1016, fig|555970.3.peg.1017, fig|555970.3.peg.1018, fig|555970.3.peg.720